Urea cycle/amino group metabolism in Saccharomyces cerevisiae S288C
Subsystem of Results_151012_glucose_0.25_iMM904_NADcorrected_1127_FTHFLm_YPD_g_m_n_c (tlawrence3/Tasmanian-Devil), a genome-scale metabolic model of Saccharomyces cerevisiae S288C. It holds 3 reactions and 2 genes.
The model file names no subsystems; reactions are grouped by the subsystem or pathway that their identifiers have in BiGG, VMH, KEGG or MetaCyc, so a group may be only a fragment of its pathway.

reaction | equation | compartment | EC | gene rule | PMID
R_ARGN: Arginase | L_Arginine → Ornithine + Urea | cytosol | 3.5.3.1 | CAR1 [YPL111W] | -
R_HCO3Em: HCO3 equilibration reaction | CO2 ⇌ Bicarbonate | mitochondrion | 4.2.1.1 | - | -
R_SPRMS: Spermine synthase | S_Adenosylmethioninamine + Spermidine → 5_Methylthioadenosine + Spermine | cytosol | 2.5.1.16, 2.5.1.22 | SPE4 [YLR146C] | -

Genes: CAR1, SPE4